860.19 (emmamglass/Bacterial_Pathogens_GENRE_Database): Peptidoglycan biosynthesis
Organism: Fusobacterium periodonticum
7 reactions and 13 genes.
The model file names no subsystems; reactions are grouped by the subsystem or pathway that their identifiers have in BiGG, VMH, KEGG or MetaCyc, so a group may be only a fragment of its pathway.
Gene identifiers with a prefix, such as eof:NARSGI1_01380, appear to be sequence matches in KEGG and can belong to other species.

reaction | equation | compartment | EC | gene rule | PMID
rxn06718_c: [Poly-N-Acetyl-D-Glucosaminyl-(1->4)-(N-Acetyl-D-Muramoylpentapeptide)]-Diphosphoundecaprenol:[N-Acetyl-D-Glucosaminyl-(1->4)-N-Acetyl-D-Muramoylpentapeptide]-Diphosphoundecaprenol Polysaccharidetransferase | Bactoprenyl diphosphate => Undecaprenyl-diphospho-N-acetylmuramoyl--N-acetylglucosamine-L-ala-D-glu-meso-2-6-diaminopimeloyl-D-ala-D-ala | cytosol | 2.4.1.129 | eof:NARSGI1_01380 or nmv:NITMOv2_4097 or cpy:Cphy_1337 or tmt:Tmath_1748 or mas:Mahau_1997 | -
rxn03408_c: Udp-N-Acetyl-D-Glucosamine:Undecaprenyl-Diphospho-N-Acetylmuramoyl-L-Alanyl-Gamma-D-Glutamyl-Meso-2,6-Diaminopimeloyl-D-Alanyl-D-Alanine 4-Beta-N-Acetylglucosaminlytransferase | Undecaprenyl-diphospho-N-acetylmuramoyl-L-alanyl-D-glutamyl-meso-2-6-diaminopimeloyl-D-alanyl-D-alanine + UDP-N-acetylglucosamine <=> Undecaprenyl-diphospho-N-acetylmuramoyl--N-acetylglucosamine-L-ala-D-glu-meso-2-6-diaminopimeloyl-D-ala-D-ala + UDP | cytosol | 2.4.1.227 | fpei:C4N17_11815 or lxy:O159_16300 | -
rxn03901_c: Undecaprenyl-diphosphate phosphohydrolase | Bactoprenyl diphosphate + H2O => Phosphate + 2 H+ + Undecaprenylphosphate | cytosol | 3.6.1.27 | fpei:C4N17_00330 | -
rxn03903_c: Udpmurac(Oyl-L-Ala-D-Gamma-Glu-L-Lys-D-Ala-D-Ala):Undecaprenyl-Phosphate Phospho-N-Acetylmuramoyl-Pentapeptide-Transferase | Undecaprenylphosphate + UDPMurAc(oyl-L-Ala-D-gamma-Glu-L-Lys-D-Ala-D-Ala) <=> MurAc(oyl-L-Ala-D-gamma-Glu-L-Lys-D-Ala-D-Ala)-diphospho- undecaprenol + UMP | cytosol | 2.7.8.13 | fpei:C4N17_11805 | -
rxn03904_c: Udp-N-Acetylmuramoyl-L-Alanyl-Gamma-D-Glutamyl-Meso-2,6-Diaminopimeloyl-D-Alanyl-D-Alanine:Undecaprenyl-Phosphate Phospho-N-Acetylmuramoyl-Pentapeptide-Transferase | UDP-N-acetylmuramoyl-L-alanyl-D-glutamyl-6-carboxy-L-lysyl-D-alanyl- D-alanine + Undecaprenylphosphate <=> UMP + Undecaprenyl-diphospho-N-acetylmuramoyl-L-alanyl-D-glutamyl-meso-2-6-diaminopimeloyl-D-alanyl-D-alanine | cytosol | 2.7.8.13 | fpei:C4N17_11805 | -
rxn03933_c: Udp-N-Acetyl-D-Glucosamine:N-Acetyl-Alpha-D-Muramyl(Oyl-L-Ala-Gamma-D-Glu-L-Lys-D-Ala-D-Ala)-Diphosphoundecaprenol 4-Beta-N-Acetylglucosaminlytransferase | MurAc(oyl-L-Ala-D-gamma-Glu-L-Lys-D-Ala-D-Ala)-diphospho- undecaprenol + UDP-N-acetylglucosamine <=> Undecaprenyl-diphospho-N-acetylmuramoyl-(N-acetylglucosamine)-L-alanyl-gamma-D-glutamyl-L-lysyl-D-alanyl-D-alanine + UDP | cytosol | 2.4.1.227 | fpei:C4N17_11815 or lxy:O159_16300 | -
rxn03140_c: Udp-N-Acetylmuramoyl-L-Alanyl-D-Glutamyl-L-Lysine:Alanyl-D-Alanine Ligase (Adp-Forming) | UDP-N-acetylmuramoyl-L-alanyl-D-glutamyl-L-lysine + ATP + Ala-Ala <=> UDP-N-acetylmuramoyl-L-alanyl-D-glutamyl-L-lysyl-D-alanyl-D-alanine + ADP + Phosphate + H+ | cytosol | 6.3.2.10 | hmo:HM1_1592 or halk:CUU95_12670 or slac:SKTS_14590 or fpei:C4N17_11800 | -

Genes: eof:NARSGI1_01380, nmv:NITMOv2_4097, cpy:Cphy_1337, tmt:Tmath_1748, mas:Mahau_1997, fpei:C4N17_11815, lxy:O159_16300, fpei:C4N17_11805, fpei:C4N17_00330, hmo:HM1_1592, halk:CUU95_12670, slac:SKTS_14590, fpei:C4N17_11800